A KEGG organism pathway
Organism: Granulibacter bethesdensis CGDNIH4 (Prokaryotes > Bacteria > Alphaproteobacteria > Granulibacter)
Projected from a reference pathway through KEGG orthologs, so not all of it need apply to this organism.

Reaction sequence 1:
(1) beta-D-Glucose 6-phosphate => D-Glucono-1,5-lactone 6-phosphate. beta-D-Glucose 6-phosphate + NADP+ <=> D-Glucono-1,5-lactone 6-phosphate + NADPH + H+ (R02736, EC 1.1.1.363, 1.1.1.49). Catalysed by glucose-6-phosphate 1-dehydrogenase: GbCGDNIH4_0798, GbCGDNIH4_0853. Alternatively: beta-D-Glucose 6-phosphate + NAD+ <=> D-Glucono-1,5-lactone 6-phosphate + NADH + H+ (R10907, EC 1.1.1.363). Catalysed by glucose-6-phosphate 1-dehydrogenase: GbCGDNIH4_0798, GbCGDNIH4_0853.
(2) D-Glucono-1,5-lactone 6-phosphate => 6-Phospho-D-gluconate. D-Glucono-1,5-lactone 6-phosphate + H2O <=> 6-Phospho-D-gluconate (R02035, EC 3.1.1.31). Catalysed by 6-phosphogluconolactonase: GbCGDNIH4_0851.
(3) 6-Phospho-D-gluconate => D-Ribulose 5-phosphate. 6-Phospho-D-gluconate + NADP+ <=> D-Ribulose 5-phosphate + CO2 + NADPH + H+ (R01528, EC 1.1.1.44). Catalysed by 6-phosphogluconate dehydrogenase: GbCGDNIH4_0854. Alternatively: 6-Phospho-D-gluconate + NAD+ <=> D-Ribulose 5-phosphate + CO2 + NADH + H+ (R10221, EC 1.1.1.343). Catalysed by 6-phosphogluconate dehydrogenase: GbCGDNIH4_0854.
(4) D-Ribulose 5-phosphate <=> D-Xylulose 5-phosphate (R01529, EC 5.1.3.1). Catalysed by ribulose-phosphate 3-epimerase: GbCGDNIH4_2141.
(5) From the product of step 3: D-Ribulose 5-phosphate <=> D-Ribose 5-phosphate. D-Ribose 5-phosphate <=> D-Ribulose 5-phosphate (R01056, EC 5.3.1.6). Catalysed by ribose 5-phosphate isomerase A: GbCGDNIH4_0858.
(6) D-Ribose 5-phosphate + D-Xylulose 5-phosphate <=> Sedoheptulose 7-phosphate + D-Glyceraldehyde 3-phosphate. Sedoheptulose 7-phosphate + D-Glyceraldehyde 3-phosphate <=> D-Ribose 5-phosphate + D-Xylulose 5-phosphate (R01641, EC 2.2.1.1). Catalysed by transketolase: GbCGDNIH4_0856.
(7) Sedoheptulose 7-phosphate + D-Glyceraldehyde 3-phosphate <=> D-Erythrose 4-phosphate + D-Fructose 6-phosphate (R08575, EC 2.2.1.2). Catalysed by transaldolase / glucose-6-phosphate isomerase: GbCGDNIH4_0855.
(8) D-Erythrose 4-phosphate + D-Xylulose 5-phosphate <=> D-Fructose 6-phosphate + D-Glyceraldehyde 3-phosphate. D-Fructose 6-phosphate + D-Glyceraldehyde 3-phosphate <=> D-Erythrose 4-phosphate + D-Xylulose 5-phosphate (R01067, EC 2.2.1.1). Catalysed by transketolase: GbCGDNIH4_0856.
(9) D-Fructose 6-phosphate <=> alpha-D-Glucose 6-phosphate. alpha-D-Glucose 6-phosphate <=> D-Fructose 6-phosphate (R13199, EC 5.3.1.9). Catalysed by transaldolase / glucose-6-phosphate isomerase: GbCGDNIH4_0855.
(10) alpha-D-Glucose 6-phosphate <=> beta-D-Glucose 6-phosphate (R02739, EC 5.3.1.9). Catalysed by transaldolase / glucose-6-phosphate isomerase: GbCGDNIH4_0855.

Reaction sequence 2:
(1) Glycine => L-Serine. 5,10-Methylenetetrahydrofolate + Glycine + H2O <=> Tetrahydrofolate + L-Serine (R00945, EC 2.1.2.1). Catalysed by glycine hydroxymethyltransferase: GbCGDNIH4_1008.
(2) L-Serine => Hydroxypyruvate. L-Serine + Glyoxylate <=> Hydroxypyruvate + Glycine (R00588, EC 2.6.1.45). Catalysed by alanine-glyoxylate transaminase / serine-glyoxylate transaminase / serine-pyruvate transaminase: GbCGDNIH4_0048.
(3) Hydroxypyruvate => D-Glycerate. D-Glycerate + NAD+ <=> Hydroxypyruvate + NADH + H+ (R01388, EC 1.1.1.29). Catalysed by glycerate dehydrogenase: GbCGDNIH4_0049.
(4) D-Glycerate => 2-Phospho-D-glycerate. D-Glycerate + ATP <=> 2-Phospho-D-glycerate + ADP (R08572, EC 2.7.1.165). Catalysed by glycerate 2-kinase: GbCGDNIH4_0364.
(5) 2-Phospho-D-glycerate <=> Phosphoenolpyruvate. 2-Phospho-D-glycerate <=> Phosphoenolpyruvate + H2O (R00658, EC 4.2.1.11). Catalysed by enolase 1/2/3: GbCGDNIH4_1181.
(6) Phosphoenolpyruvate => Oxaloacetate. Orthophosphate + Oxaloacetate <=> H2O + Phosphoenolpyruvate + CO2 (R00345, EC 4.1.1.31). Catalysed by phosphoenolpyruvate carboxylase: GbCGDNIH4_0054, GbCGDNIH4_1334.
(7) Oxaloacetate <=> (S)-Malate. (S)-Malate + NAD+ <=> Oxaloacetate + NADH + H+ (R00342, EC 1.1.1.37). Catalysed by malate dehydrogenase: GbCGDNIH4_2071.
(8) (S)-Malate => L-Malyl-CoA. ATP + (S)-Malate + CoA <=> ADP + Orthophosphate + L-Malyl-CoA (R01256, EC 6.2.1.9). Catalysed by malate-CoA ligase subunit alpha: GbCGDNIH4_0053; malate-CoA ligase subunit beta: GbCGDNIH4_0052.
(9) L-Malyl-CoA <=> Glyoxylate. L-Malyl-CoA <=> Acetyl-CoA + Glyoxylate (R00473, EC 4.1.3.24). Catalysed by malyl-CoA/(S)-citramalyl-CoA lyase: GbCGDNIH4_0055.
(10) Glyoxylate => Glycine. Reaction R00588 (GbCGDNIH4_0048), as in step 2 of reaction sequence 2.

Reaction sequence 3:
(1) Acetyl-CoA + Oxaloacetate <=> Citrate. Citrate + CoA <=> Acetyl-CoA + H2O + Oxaloacetate (R00351, EC 2.3.3.1). Catalysed by citrate synthase: GbCGDNIH4_0896.
(2) Citrate => Isocitrate. Citrate <=> cis-Aconitate + H2O (R01325, EC 4.2.1.3). Catalysed by aconitate hydratase A / 2-methylisocitrate dehydratase: GbCGDNIH4_0404. Then: Isocitrate <=> cis-Aconitate + H2O (R01900, EC 4.2.1.3). Catalysed by aconitate hydratase A / 2-methylisocitrate dehydratase: GbCGDNIH4_0404. Alternatively: Citrate <=> Isocitrate (R01324, EC 4.2.1.3). Catalysed by aconitate hydratase A / 2-methylisocitrate dehydratase: GbCGDNIH4_0404.
(3) Isocitrate => 2-Oxoglutarate. Isocitrate + NADP+ <=> Oxalosuccinate + NADPH + H+ (R01899, EC 1.1.1.42). Catalysed by isocitrate dehydrogenase: GbCGDNIH4_1366. Then: Oxalosuccinate <=> 2-Oxoglutarate + CO2 (R00268, EC 1.1.1.42). Catalysed by isocitrate dehydrogenase: GbCGDNIH4_1366. Alternatively: Isocitrate + NADP+ <=> 2-Oxoglutarate + CO2 + NADPH + H+ (R00267, EC 1.1.1.42). Catalysed by isocitrate dehydrogenase: GbCGDNIH4_1366. Alternatively: Isocitrate + NAD+ <=> 2-Oxoglutarate + CO2 + NADH + H+ (R00709, EC 1.1.1.41). Catalysed by isocitrate dehydrogenase (NAD+): GbCGDNIH4_2050.
(4) 2-Oxoglutarate + Enzyme N6-(lipoyl)lysine => [Dihydrolipoyllysine-residue succinyltransferase] S-succinyldihydrolipoyllysine. 2-Oxoglutarate + Thiamin diphosphate <=> 3-Carboxy-1-hydroxypropyl-ThPP + CO2 (R00621, EC 1.2.4.2). Catalysed by 2-oxoglutarate dehydrogenase E1 component: GbCGDNIH4_2068. Then: 3-Carboxy-1-hydroxypropyl-ThPP + Enzyme N6-(lipoyl)lysine <=> [Dihydrolipoyllysine-residue succinyltransferase] S-succinyldihydrolipoyllysine + Thiamin diphosphate (R03316, EC 1.2.4.2). Catalysed by 2-oxoglutarate dehydrogenase E1 component: GbCGDNIH4_2068. Alternatively: 2-Oxoglutarate + Enzyme N6-(lipoyl)lysine <=> [Dihydrolipoyllysine-residue succinyltransferase] S-succinyldihydrolipoyllysine + CO2 (R01700, EC 1.2.4.2). Catalysed by 2-oxoglutarate dehydrogenase E1 component: GbCGDNIH4_2068.
(5) [Dihydrolipoyllysine-residue succinyltransferase] S-succinyldihydrolipoyllysine => Succinyl-CoA + Enzyme N6-(dihydrolipoyl)lysine. Succinyl-CoA + Enzyme N6-(dihydrolipoyl)lysine <=> CoA + [Dihydrolipoyllysine-residue succinyltransferase] S-succinyldihydrolipoyllysine (R02570, EC 2.3.1.61). Catalysed by 2-oxoglutarate dehydrogenase E2 component (dihydrolipoamide succinyltransferase): GbCGDNIH4_2067.
(6) Enzyme N6-(dihydrolipoyl)lysine => Enzyme N6-(lipoyl)lysine. Enzyme N6-(dihydrolipoyl)lysine + NAD+ <=> Enzyme N6-(lipoyl)lysine + NADH + H+ (R07618, EC 1.8.1.4). Catalysed by dihydrolipoyl dehydrogenase: GbCGDNIH4_1187, GbCGDNIH4_2066.
(7) Succinyl-CoA <=> Succinate. ATP + Succinate + CoA <=> ADP + Orthophosphate + Succinyl-CoA (R00405, EC 6.2.1.5). Catalysed by succinyl-CoA synthetase alpha subunit: GbCGDNIH4_2069; succinyl-CoA synthetase beta subunit: GbCGDNIH4_2070.
(8) Succinate <=> Fumarate. Quinone + Succinate <=> Hydroquinone + Fumarate (R02164, EC 1.3.5.1). Catalysed by succinate dehydrogenase flavoprotein subunit: GbCGDNIH4_2078; succinate dehydrogenase iron-sulfur subunit: GbCGDNIH4_2077; succinate dehydrogenase cytochrome b subunit: GbCGDNIH4_2080; succinate dehydrogenase membrane anchor subunit: GbCGDNIH4_2079.
(9) Fumarate <=> (S)-Malate. (S)-Malate <=> Fumarate + H2O (R01082, EC 4.2.1.2). Catalysed by fumarate hydratase, class I: GbCGDNIH4_1807; fumarate hydratase, class II: GbCGDNIH4_1041.
(10) (S)-Malate => Oxaloacetate. Reaction R00342 (GbCGDNIH4_2071), as in step 7 of reaction sequence 2. Alternatively: (S)-Malate + Quinone <=> Oxaloacetate + Hydroquinone (R00361, EC 1.1.5.4). Catalysed by malate dehydrogenase (quinone): GbCGDNIH4_1044.

Reaction sequence 4:
(1) Glycerone phosphate <=> D-Glyceraldehyde 3-phosphate. D-Glyceraldehyde 3-phosphate <=> Glycerone phosphate (R01015, EC 5.3.1.1). Catalysed by triosephosphate isomerase (TIM): GbCGDNIH4_0826.
(2) D-Glyceraldehyde 3-phosphate <=> 3-Phospho-D-glyceroyl phosphate. D-Glyceraldehyde 3-phosphate + Orthophosphate + NAD+ <=> 3-Phospho-D-glyceroyl phosphate + NADH + H+ (R01061, EC 1.2.1.12). Catalysed by glyceraldehyde 3-phosphate dehydrogenase (phosphorylating): GbCGDNIH4_0311.
(3) 3-Phospho-D-glyceroyl phosphate <=> 3-Phospho-D-glycerate. ATP + 3-Phospho-D-glycerate <=> ADP + 3-Phospho-D-glyceroyl phosphate (R01512, EC 2.7.2.3). Catalysed by phosphoglycerate kinase: GbCGDNIH4_0312.
(4) 3-Phospho-D-glycerate <=> 2-Phospho-D-glycerate. 2-Phospho-D-glycerate <=> 3-Phospho-D-glycerate (R01518, EC 5.4.2.12). Catalysed by 2,3-bisphosphoglycerate-independent phosphoglycerate mutase: GbCGDNIH4_1712.
(5) 2-Phospho-D-glycerate <=> Phosphoenolpyruvate. Reaction R00658 (GbCGDNIH4_1181), as in step 5 of reaction sequence 2.
(6) Phosphoenolpyruvate => Pyruvate. ATP + Pyruvate <=> ADP + Phosphoenolpyruvate (R00200, EC 2.7.1.40). Catalysed by pyruvate kinase: GbCGDNIH4_0363.

Reaction sequence 5 (genes listed for only part of it):
(1) Acetyl-CoA + Oxaloacetate <=> Citrate. Reaction R00351 (GbCGDNIH4_0896), as in step 1 of reaction sequence 3.
(2) Citrate => cis-Aconitate. Reaction R01325 (GbCGDNIH4_0404), as in step 2 of reaction sequence 3.
(3) cis-Aconitate => Isocitrate. Reaction R01900 (GbCGDNIH4_0404), as in step 2 of reaction sequence 3.
(4) Isocitrate => Glyoxylate. Isocitrate <=> Succinate + Glyoxylate (R00479, EC 4.1.3.1). Catalysed by isocitrate/methylisocitrate lyase: GbCGDNIH4_0486.
(5) Acetyl-CoA + Glyoxylate => (S)-Malate. (S)-Malate + CoA <=> Acetyl-CoA + H2O + Glyoxylate (R00472, EC 2.3.3.9). Catalysed by malate synthase: GbCGDNIH4_2371. Alternatively: Reaction R00473 (GbCGDNIH4_0055), as in step 9 of reaction sequence 2. Then: L-Malyl-CoA + H2O <=> (S)-Malate + CoA (R10612). No gene is listed for this reaction.
(6) (S)-Malate <=> Oxaloacetate. Reaction R00342 (GbCGDNIH4_2071), as in step 7 of reaction sequence 2.

Reaction sequence 6:
(1) beta-D-Glucose 6-phosphate => D-Glucono-1,5-lactone 6-phosphate. Reaction R02736 (GbCGDNIH4_0798, GbCGDNIH4_0853), as in step 1 of reaction sequence 1.
(2) D-Glucono-1,5-lactone 6-phosphate => 6-Phospho-D-gluconate. Reaction R02035 (GbCGDNIH4_0851), as in step 2 of reaction sequence 1.
(3) 6-Phospho-D-gluconate => 2-Dehydro-3-deoxy-6-phospho-D-gluconate. 6-Phospho-D-gluconate <=> 2-Dehydro-3-deoxy-6-phospho-D-gluconate + H2O (R02036, EC 4.2.1.12). Catalysed by phosphogluconate dehydratase: GbCGDNIH4_2043.
(4) 2-Dehydro-3-deoxy-6-phospho-D-gluconate <=> D-Glyceraldehyde 3-phosphate + Pyruvate (R05605, EC 4.1.2.14). Catalysed by 2-dehydro-3-deoxyphosphogluconate aldolase / (4S)-4-hydroxy-2-oxoglutarate aldolase: GbCGDNIH4_2044.

Reaction sequence 7:
(1) L-Serine => O-Acetyl-L-serine. L-Serine + Acetyl-CoA <=> O-Acetyl-L-serine + CoA (R00586, EC 2.3.1.30). Catalysed by serine O-acetyltransferase: GbCGDNIH4_2272.
(2) O-Acetyl-L-serine + Hydrogen sulfide => L-Cysteine. O-Acetyl-L-serine + Hydrogen sulfide <=> L-Cysteine + Acetate (R00897, EC 2.5.1.47). Catalysed by cysteine synthase: GbCGDNIH4_0906, GbCGDNIH4_1397.

Reaction sequence 8 (genes listed for only part of it):
(1) CO2 + D-Ribulose 1,5-bisphosphate => 3-Phospho-D-glycerate. Reaction R00024. No gene is listed for this step.
(2) 3-Phospho-D-glycerate <=> 3-Phospho-D-glyceroyl phosphate. Reaction R01512 (GbCGDNIH4_0312), as in step 3 of reaction sequence 4.
(3) 3-Phospho-D-glyceroyl phosphate <=> D-Glyceraldehyde 3-phosphate. Reaction R01061 (GbCGDNIH4_0311), as in step 2 of reaction sequence 4.
(4) D-Glyceraldehyde 3-phosphate <=> Glycerone phosphate. Reaction R01015 (GbCGDNIH4_0826), as in step 1 of reaction sequence 4.
(5) D-Glyceraldehyde 3-phosphate + Glycerone phosphate <=> D-Fructose 1,6-bisphosphate. D-Fructose 1,6-bisphosphate <=> Glycerone phosphate + D-Glyceraldehyde 3-phosphate (R01068, EC 4.1.2.13). Catalysed by fructose-bisphosphate aldolase, class I: GbCGDNIH4_1090.
(6) D-Fructose 1,6-bisphosphate => D-Fructose 6-phosphate. D-Fructose 1,6-bisphosphate + H2O <=> D-Fructose 6-phosphate + Orthophosphate (R00762, EC 3.1.3.11). Catalysed by fructose-1,6-bisphosphatase II / sedoheptulose-1,7-bisphosphatase: GbCGDNIH4_1399.
(7) D-Fructose 6-phosphate + D-Glyceraldehyde 3-phosphate <=> D-Erythrose 4-phosphate + D-Xylulose 5-phosphate. Reaction R01067 (GbCGDNIH4_0856), as in step 8 of reaction sequence 1.
(8) D-Erythrose 4-phosphate + Glycerone phosphate => Sedoheptulose 1,7-bisphosphate. Sedoheptulose 1,7-bisphosphate <=> Glycerone phosphate + D-Erythrose 4-phosphate (R01829, EC 4.1.2.13). Catalysed by fructose-bisphosphate aldolase, class I: GbCGDNIH4_1090.
(9) From the product of step 7: D-Erythrose 4-phosphate + D-Fructose 6-phosphate <=> Sedoheptulose 7-phosphate + D-Glyceraldehyde 3-phosphate. Reaction R08575 (GbCGDNIH4_0855), as in step 7 of reaction sequence 1.
(10) From the product of step 8: Sedoheptulose 1,7-bisphosphate => Sedoheptulose 7-phosphate. Sedoheptulose 1,7-bisphosphate + H2O <=> Sedoheptulose 7-phosphate + Orthophosphate (R01845, EC 3.1.3.11, 3.1.3.37). Catalysed by fructose-1,6-bisphosphatase II / sedoheptulose-1,7-bisphosphatase: GbCGDNIH4_1399.
(11) Sedoheptulose 7-phosphate + D-Glyceraldehyde 3-phosphate <=> D-Ribose 5-phosphate + D-Xylulose 5-phosphate. Reaction R01641 (GbCGDNIH4_0856), as in step 6 of reaction sequence 1.
(12) D-Ribose 5-phosphate <=> D-Ribulose 5-phosphate. Reaction R01056 (GbCGDNIH4_0858), as in step 5 of reaction sequence 1.
(13) From the product of step 11: D-Xylulose 5-phosphate <=> D-Ribulose 5-phosphate. Reaction R01529 (GbCGDNIH4_2141), as in step 4 of reaction sequence 1.
(14) D-Ribulose 5-phosphate => D-Ribulose 1,5-bisphosphate. ATP + D-Ribulose 5-phosphate <=> ADP + D-Ribulose 1,5-bisphosphate (R01523, EC 2.7.1.19). Catalysed by phosphoribulokinase: GbCGDNIH4_2139.

Reaction sequence 9 (genes listed for only part of it):
(1) alpha-D-Glucose => alpha-D-Glucose 6-phosphate. ATP + alpha-D-Glucose <=> ADP + alpha-D-Glucose 6-phosphate (R01786, EC 2.7.1.2). Catalysed by glucokinase: GbCGDNIH4_0980. Alternatively: Polyphosphate + alpha-D-Glucose <=> Polyphosphate + alpha-D-Glucose 6-phosphate (R02189, EC 2.7.1.63). Catalysed by polyphosphate glucokinase: GbCGDNIH4_0537.
(2) alpha-D-Glucose 6-phosphate <=> D-Fructose 6-phosphate. Reaction R13199 (GbCGDNIH4_0855), as in step 9 of reaction sequence 1.
(3) D-Fructose 6-phosphate => D-Fructose 1,6-bisphosphate. Reaction R00756 or R05805. No gene is listed for this step.
(4) D-Fructose 1,6-bisphosphate <=> Glycerone phosphate + D-Glyceraldehyde 3-phosphate. Reaction R01068 (GbCGDNIH4_1090), as in step 5 of reaction sequence 8.
(5) Glycerone phosphate <=> D-Glyceraldehyde 3-phosphate. Reaction R01015 (GbCGDNIH4_0826), as in step 1 of reaction sequence 4.
(6) D-Glyceraldehyde 3-phosphate <=> 3-Phospho-D-glyceroyl phosphate. Reaction R01061 (GbCGDNIH4_0311), as in step 2 of reaction sequence 4.
(7) 3-Phospho-D-glyceroyl phosphate <=> 3-Phospho-D-glycerate. Reaction R01512 (GbCGDNIH4_0312), as in step 3 of reaction sequence 4.
(8) 3-Phospho-D-glycerate <=> 2-Phospho-D-glycerate. Reaction R01518 (GbCGDNIH4_1712), as in step 4 of reaction sequence 4.
(9) 2-Phospho-D-glycerate <=> Phosphoenolpyruvate. Reaction R00658 (GbCGDNIH4_1181), as in step 5 of reaction sequence 2.
(10) Phosphoenolpyruvate => Pyruvate. Reaction R00200 (GbCGDNIH4_0363), as in step 6 of reaction sequence 4.

Reaction sequence 10 (genes listed for only part of it):
(1) 3-Phospho-D-glycerate => 3-Phosphonooxypyruvate. Reaction R01513. No gene is listed for this step.
(2) 3-Phosphonooxypyruvate => O-Phospho-L-serine. O-Phospho-L-serine + 2-Oxoglutarate <=> 3-Phosphonooxypyruvate + L-Glutamate (R04173, EC 2.6.1.52). Catalysed by phosphoserine aminotransferase: GbCGDNIH4_0840.
(3) O-Phospho-L-serine => L-Serine. O-Phospho-L-serine + H2O <=> L-Serine + Orthophosphate (R00582, EC 3.1.3.3). Catalysed by phosphoserine phosphatase: GbCGDNIH4_1483.

Further reactions:
  Acetyl-CoA => Malonyl-CoA. ATP + Acetyl-CoA + HCO3- <=> ADP + Orthophosphate + Malonyl-CoA (R00742, EC 6.4.1.2). Catalysed by acetyl-CoA carboxylase, biotin carboxylase subunit: GbCGDNIH4_1957; acetyl-CoA carboxylase carboxyl transferase subunit alpha: GbCGDNIH4_0618; acetyl-CoA carboxylase carboxyl transferase subunit beta: GbCGDNIH4_2013; acetyl-CoA carboxylase biotin carboxyl carrier protein: GbCGDNIH4_1958.
  Propanoyl-CoA <=> L-erythro-3-Methylmalyl-CoA. Propanoyl-CoA + Glyoxylate <=> L-erythro-3-Methylmalyl-CoA (R00934, EC 4.1.3.24). Catalysed by malyl-CoA/(S)-citramalyl-CoA lyase: GbCGDNIH4_0055.
  (3S)-Citramalyl-CoA <=> Acetyl-CoA + Pyruvate (R00237, EC 4.1.3.25). Catalysed by malyl-CoA/(S)-citramalyl-CoA lyase: GbCGDNIH4_0055.
  Acetoacetyl-CoA <=> Acetyl-CoA. 2 Acetyl-CoA <=> CoA + Acetoacetyl-CoA (R00238, EC 2.3.1.9). Catalysed by acetyl-CoA C-acetyltransferase: GbCGDNIH4_0447.
  Acetoacetyl-CoA <=> (R)-3-Hydroxybutanoyl-CoA. (R)-3-Hydroxybutanoyl-CoA + NADP+ <=> Acetoacetyl-CoA + NADPH + H+ (R01977, EC 1.1.1.36). Catalysed by acetoacetyl-CoA reductase: GbCGDNIH4_0449.
  Pyruvate => Phosphoenolpyruvate. ATP + Pyruvate + Orthophosphate <=> AMP + Phosphoenolpyruvate + Diphosphate (R00206, EC 2.7.9.1). Catalysed by pyruvate, orthophosphate dikinase: GbCGDNIH4_2098.
  Hydrogen peroxide => Oxygen. 2 Hydrogen peroxide <=> Oxygen + 2 H2O (R00009, EC 1.11.1.6). Catalysed by catalase: GbCGDNIH4_1598, GbCGDNIH4_1615, GbCGDNIH4_1969.
  Glyoxylate + L-Glutamate => 2-Oxoglutarate + Glycine. Glycine + 2-Oxoglutarate <=> Glyoxylate + L-Glutamate (R00372, EC 2.6.1.44). Catalysed by alanine-glyoxylate transaminase / serine-glyoxylate transaminase / serine-pyruvate transaminase: GbCGDNIH4_0048.
  Glyoxylate => Glycine. L-Alanine + Glyoxylate <=> Pyruvate + Glycine (R00369, EC 2.6.1.44). Catalysed by alanine-glyoxylate transaminase / serine-glyoxylate transaminase / serine-pyruvate transaminase: GbCGDNIH4_0048.
  Glycine => Ammonia. Glycine + Tetrahydrofolate + NAD+ <=> 5,10-Methylenetetrahydrofolate + Ammonia + CO2 + NADH + H+ (R01221, EC 1.4.1.27). Catalysed by dihydrolipoyl dehydrogenase: GbCGDNIH4_1187, GbCGDNIH4_2066.
  (S)-Malate <=> Pyruvate. (S)-Malate + NAD+ <=> Pyruvate + CO2 + NADH + H+ (R00214, EC 1.1.1.38). Catalysed by malate dehydrogenase (oxaloacetate-decarboxylating): GbCGDNIH4_2016.
  CO2 <=> Formylmethanofuran. Formylmethanofuran + 2 Oxidized ferredoxin + H2O <=> Methanofuran + 2 Reduced ferredoxin + CO2 + 2 H+ (R03015, EC 1.2.7.12). Catalysed by formylmethanofuran dehydrogenase subunit A: GbCGDNIH4_0779; formylmethanofuran dehydrogenase subunit B: GbCGDNIH4_0778; formylmethanofuran dehydrogenase subunit C: GbCGDNIH4_0781.
  Formylmethanofuran => 5-Formyl-5,6,7,8-tetrahydromethanopterin. Formylmethanofuran + 5,6,7,8-Tetrahydromethanopterin <=> Methanofuran + 5-Formyl-5,6,7,8-tetrahydromethanopterin (R03390, EC 2.3.1.101). Catalysed by formylmethanofuran--tetrahydromethanopterin N-formyltransferase: GbCGDNIH4_0780.
  5-Formyl-5,6,7,8-tetrahydromethanopterin <=> 5,10-Methenyltetrahydromethanopterin. 5,10-Methenyltetrahydromethanopterin + H2O <=> 5-Formyl-5,6,7,8-tetrahydromethanopterin + H+ (R03464, EC 3.5.4.27). Catalysed by methenyltetrahydromethanopterin cyclohydrolase: GbCGDNIH4_0773.
  Acetate => Acetyl-CoA. ATP + Acetate + CoA <=> AMP + Diphosphate + Acetyl-CoA (R00235, EC 6.2.1.1). Catalysed by acetyl-CoA synthetase: GbCGDNIH4_0265.
  Formate + Tetrahydrofolate => 10-Formyltetrahydrofolate. Tetrahydrofolate + Formate + ATP <=> ADP + Orthophosphate + 10-Formyltetrahydrofolate (R00943, EC 6.3.4.3). Catalysed by formate--tetrahydrofolate ligase: GbCGDNIH4_0047.
  10-Formyltetrahydrofolate => 5,10-Methenyltetrahydrofolate. 5,10-Methenyltetrahydrofolate + H2O <=> 10-Formyltetrahydrofolate + H+ (R01655, EC 3.5.4.9). Catalysed by methenyltetrahydrofolate cyclohydrolase: GbCGDNIH4_0051.
  5,10-Methylenetetrahydrofolate => 5-Methyltetrahydrofolate. 5-Methyltetrahydrofolate + NAD+ <=> 5,10-Methylenetetrahydrofolate + NADH + H+ (R07168, EC 1.5.1.54). Catalysed by methylenetetrahydrofolate reductase (NADH): GbCGDNIH4_0206.
  3-Oxopropanoate => Acetyl-CoA. 3-Oxopropanoate + CoA + NAD+ <=> Acetyl-CoA + CO2 + NADH + H+ (R00705, EC 1.2.1.18, 1.2.1.27). Catalysed by malonate-semialdehyde dehydrogenase (acetylating) / methylmalonate-semialdehyde dehydrogenase: GbCGDNIH4_1608a.
  3-Oxopropanoate => Acetyl-CoA. 3-Oxopropanoate + CoA + NADP+ <=> Acetyl-CoA + CO2 + NADPH + H+ (R00706, EC 1.2.1.18). Catalysed by malonate-semialdehyde dehydrogenase (acetylating) / methylmalonate-semialdehyde dehydrogenase: GbCGDNIH4_1608a.
  Dihydrolipoylprotein => Lipoylprotein. Dihydrolipoylprotein + NAD+ <=> Lipoylprotein + NADH + H+ (R03815, EC 1.8.1.4). Catalysed by dihydrolipoyl dehydrogenase: GbCGDNIH4_1187, GbCGDNIH4_2066.
  Methanol => Formaldehyde. Methanol + 2 Ferricytochrome cL <=> Formaldehyde + 2 Ferrocytochrome cL + 2 H+ (R01146, EC 1.1.2.7). Catalysed by methanol dehydrogenase (cytochrome c) subunit 1: GbCGDNIH4_0344; methanol dehydrogenase (cytochrome c) subunit 2: GbCGDNIH4_0347.
  D-Ribose 5-phosphate <=> 5-Phospho-alpha-D-ribose 1-diphosphate. ATP + D-Ribose 5-phosphate <=> AMP + 5-Phospho-alpha-D-ribose 1-diphosphate (R01049, EC 2.7.6.1). Catalysed by ribose-phosphate pyrophosphokinase: GbCGDNIH4_2314.
  (Z)-But-2-ene-1,2,3-tricarboxylate <=> (2S,3R)-3-Hydroxybutane-1,2,3-tricarboxylate. (2S,3R)-3-Hydroxybutane-1,2,3-tricarboxylate <=> (Z)-But-2-ene-1,2,3-tricarboxylate + H2O (R04425, EC 4.2.1.99). Catalysed by aconitate hydratase A / 2-methylisocitrate dehydratase: GbCGDNIH4_0404.
  Pyruvate => Acetyl-CoA. Pyruvate + CoA + NAD+ <=> Acetyl-CoA + CO2 + NADH + H+ (R00209, EC 1.2.1.104). Catalysed by pyruvate dehydrogenase E1 component subunit alpha: GbCGDNIH4_1183; pyruvate dehydrogenase E1 component subunit beta: GbCGDNIH4_1184; dihydrolipoyl dehydrogenase: GbCGDNIH4_1187, GbCGDNIH4_2066; pyruvate dehydrogenase E2 component (dihydrolipoyllysine-residue acetyltransferase): GbCGDNIH4_1185.
  (S)-3-Hydroxybutanoyl-CoA <=> Acetoacetyl-CoA. (S)-3-Hydroxybutanoyl-CoA + NADP+ <=> Acetoacetyl-CoA + NADPH + H+ (R01976, EC 1.1.1.157). Catalysed by 3-hydroxybutyryl-CoA dehydrogenase: GbCGDNIH4_2092.
  2-Oxoglutarate => Succinyl-CoA. 2-Oxoglutarate + CoA + NAD+ <=> Succinyl-CoA + CO2 + NADH + H+ (R08549, EC 1.2.1.105). Catalysed by 2-oxoglutarate dehydrogenase E1 component: GbCGDNIH4_2068; dihydrolipoyl dehydrogenase: GbCGDNIH4_1187, GbCGDNIH4_2066; 2-oxoglutarate dehydrogenase E2 component (dihydrolipoamide succinyltransferase): GbCGDNIH4_2067.
  alpha-D-Glucose 6-phosphate <=> beta-D-Fructose 6-phosphate (R02740, EC 5.3.1.9). Catalysed by transaldolase / glucose-6-phosphate isomerase: GbCGDNIH4_0855.
  L-Serine => Ammonia + Pyruvate. L-Serine <=> Pyruvate + Ammonia (R00220, EC 4.3.1.17, 4.3.1.19). Catalysed by L-serine dehydratase: GbCGDNIH4_0078; threonine dehydratase: GbCGDNIH4_2290.
  Formylmethanofuran => Formate. Formylmethanofuran + H2O <=> Formate + Methanofuran (R08060, EC 1.2.7.12). Catalysed by formylmethanofuran dehydrogenase subunit A: GbCGDNIH4_0779; formylmethanofuran dehydrogenase subunit B: GbCGDNIH4_0778; formylmethanofuran dehydrogenase subunit C: GbCGDNIH4_0781.
  Formate => CO2. Formate + NAD+ <=> H+ + CO2 + NADH (R00519, EC 1.17.1.9). Catalysed by formate dehydrogenase major subunit: GbCGDNIH4_1934; formate dehydrogenase iron-sulfur subunit: GbCGDNIH4_1933; formate dehydrogenase subunit delta: GbCGDNIH4_1936; formate dehydrogenase subunit gamma: GbCGDNIH4_1932.
  5,10-Methylenetetrahydromethanopterin => 5,10-Methenyltetrahydromethanopterin. 5,10-Methylenetetrahydromethanopterin + NADP+ <=> 5,10-Methenyltetrahydromethanopterin + NADPH (R08059, EC 1.5.1.-). Catalysed by methylene-tetrahydromethanopterin dehydrogenase: GbCGDNIH4_0775.
  D-Gluconic acid => 6-Phospho-D-gluconate. ATP + D-Gluconic acid <=> ADP + 6-Phospho-D-gluconate (R01737, EC 2.7.1.12). Catalysed by gluconokinase: GbCGDNIH4_0859.
  Formaldehyde => 5,10-Methylenetetrahydromethanopterin. 5,6,7,8-Tetrahydromethanopterin + Formaldehyde <=> 5,10-Methylenetetrahydromethanopterin + H2O (R08058, EC 4.2.1.147). Catalysed by 5,6,7,8-tetrahydromethanopterin hydro-lyase: GbCGDNIH4_0524, GbCGDNIH4_0770.
  Formamide => Formate + Ammonia. Formamide + H2O <=> Formate + Ammonia (R00524, EC 3.5.1.49). Catalysed by formamidase: GbCGDNIH4_1831.

Name of this pathway: Carbon metabolism - Granulibacter bethesdensis CGDNIH4
KEGG pathway gbs01200
Class: Pathway map

Modules complete in this genome:
  Cysteine biosynthesis, serine => cysteine (M00021)
  Formaldehyde assimilation, serine pathway (M00346)
  Citrate cycle, first carbon oxidation, oxaloacetate => 2-oxoglutarate (M00010)
  Citrate cycle, second carbon oxidation, 2-oxoglutarate => oxaloacetate (M00011)
  Glyoxylate cycle (M00012)
  Glycolysis, core module involving three-carbon compounds (M00002)
  Pentose phosphate pathway (Pentose phosphate cycle) (M00004)
  PRPP biosynthesis, ribose-5P => PRPP (M00005)
  Pentose phosphate pathway, oxidative phase, glucose-6P => ribulose-5P (M00006)
  Pentose phosphate pathway, non-oxidative phase, fructose-6P => ribose-5P (M00007)
  Entner-Doudoroff pathway, glucose-6P => glyceraldehyde-3P + pyruvate (M00008)
  Citrate cycle (TCA cycle, Krebs cycle) (M00009)
  CAM (Crassulacean acid metabolism), dark (M00168)
  Pyruvate oxidation, pyruvate => acetyl-CoA (M00307)
